The Consensus Genome-Scale Metabolic Model of Yeast (SysBioChalmers/MESBcourse): Pentose and glucuronate interconversions
Organism: an organism or community that the file does not name
15 reactions and 13 genes.

- D-glyceraldehyde + H+ + NADPH → glycerol + NADP(+) in the cytoplasm. alcohol dehydrogenase (glycerol, NADP) (EC 1.1.1.-, 1.1.1.21), encoded by COBRAProtein210 [YPR1] or COBRAProtein416 [GRE3]. PMID 12210903.
- 2-methylbutanal + H+ + NADPH → 2-methylbutanol + NADP(+) in the cytoplasm. aldehyde dehydrogenase (2-methylbutanol, NADP) (EC 1.1.1.-, 1.1.1.2), encoded by COBRAProtein123 [ADH7] or COBRAProtein210 [YPR1] or COBRAProtein714 [ADH6]. PMID 12210903, 12423374.
- H+ + NADPH + phenylacetaldehyde → 2-phenylethanol + NADP(+) in the cytoplasm. aldehyde dehydrogenase (2-phenylethanol, NADP) (EC 1.1.1.2), encoded by COBRAProtein123 [ADH7] or COBRAProtein714 [ADH6]. PMID 11742541, 12423374.
- 3-methylbutanal + H+ + NADPH → isoamylol + NADP(+) in the cytoplasm. aldehyde dehydrogenase (isoamyl alcohol, NADP) (EC 1.1.1.2), encoded by COBRAProtein123 [ADH7] or COBRAProtein714 [ADH6]. PMID 11742541, 12423374.
- H+ + isobutyraldehyde + NADPH → isobutanol + NADP(+) in the cytoplasm. aldehyde dehydrogenase (isobutyl alcohol, NADP) (EC 1.1.1.2), encoded by COBRAProtein123 [ADH7] or COBRAProtein714 [ADH6]. PMID 11742541, 12423374.
- H+ + L-arabinose + NADPH → L-arabinitol + NADP(+) in the cytoplasm. arabinose reductase (EC 1.1.1.-, 1.1.1.21), encoded by COBRAProtein416 [GRE3].
- D-glucitol + NAD → D-fructose + H+ + NADH in the cytoplasm. D-sorbitol dehydrogenase (D-fructose producing) (EC 1.1.1.14), encoded by COBRAProtein967 [SOR2] or COBRAProtein517 [SOR1].
- H2O + pectin → D-galacturonate in the extracellular. endopolygalacturonase (EC 3.2.1.15), encoded by COBRAProtein515 [PGU1]. PMID 10028181.
- H+ + methylglyoxal + NADPH → (S)-lactaldehyde + NADP(+) in the cytoplasm. L-lactaldehyde:NADP+ 1-oxidoreductase (EC 1.1.1.-, 1.1.1.21, 1.1.1.265, 1.1.1.283), encoded by COBRAProtein416 [GRE3] or COBRAProtein784 [GRE2]. PMID 12722185.
- L-glucitol + NAD → H+ + L-sorbose + NADH in the cytoplasm. L-sorbitol dehydrogenase (L-sorbose-producing) (EC 1.1.1.14), encoded by COBRAProtein517 [SOR1].
- D-ribulose 5-phosphate ⇌ D-xylulose 5-phosphate in the cytoplasm. ribulose 5-phosphate 3-epimerase (EC 5.1.3.1), encoded by COBRAProtein472 [RPE1]. PMID 9032985.
- D-glucose 1-phosphate + H+ + UTP ⇌ diphosphate + UDP-D-glucose in the cytoplasm. UTP-glucose-1-phosphate uridylyltransferase (EC 2.7.7.9), encoded by COBRAProtein948 [YHL012W] or COBRAProtein527 [UGP1]. PMID 7588797.
- D-xylose + H+ + NADPH → NADP(+) + xylitol in the cytoplasm. xylose reductase (EC 1.1.1.-, 1.1.1.21), encoded by COBRAProtein416 [GRE3].
- NAD + xylitol → D-xylulose + H+ + NADH in the cytoplasm. xylitol dehydrogenase (D-xyulose-forming) (EC 1.1.1.9), encoded by COBRAProtein594 [XYL2].
- ATP + D-xylulose → ADP + D-xylulose 5-phosphate + H+ in the cytoplasm. xylulokinase (EC 2.7.1.17), encoded by COBRAProtein365 [XKS1].

Genes: COBRAProtein210, COBRAProtein416, COBRAProtein123, COBRAProtein714, COBRAProtein967, COBRAProtein517, COBRAProtein515, COBRAProtein784, COBRAProtein472, COBRAProtein948, COBRAProtein527, COBRAProtein594, COBRAProtein365